Starch and sucrose metabolism in Homo sapiens
Subsystem of Generic genome-scale metabolic model of Homo sapiens (QuantitativeBiology/ai-hackathon-humangem), a genome-scale metabolic model of Homo sapiens. It holds 38 reactions and 28 genes.

reaction | equation | compartment | EC | gene rule | PMID
MAR00072: Alpha-Amylase, Extracellular (Glygn2 -> Glygn4) | glycogenin G4G7 + 8 H2O => 8 glucose + Glycogen, Structure 4 (Glycogenin-1,6-{2[1,4-Glc], [1,4-Glc]}) | extracellular | 3.2.1.1 | SLC3A2 or AMY1B or AMY1C or AMY1A or AMY2B or AMY2A | -
MAR01560: Oligo-1, 6-Glucosidase (Glygn4 -> Glygn5), Extracellular | H2O + Glycogen, Structure 4 (Glycogenin-1,6-{2[1,4-Glc], [1,4-Glc]}) => glucose + Glycogen, Structure 5 (Glycogenin-2[1,4-Glc]) | extracellular | 3.2.1.10 | SI | -
MAR01812: Alpha, Alpha-Trehalase | H2O + trehalose => 2 glucose | cytosol | 3.2.1.28 | TREH or PGGHG | -
MAR02021: UDPglucose Pyrophosphohydrolase | H2O + UDP-glucose => glucose-1-phosphate + 2 H+ + UMP | extracellular | 3.6.1.45 | ENPP3 or ENPP1 | 11579996, 11946484, 12429023, 12846830, 1315502, 2822037, 2848456, 3001038, 4403504, 7532398, 7860751, 8001561
MAR04122: UDP-glucose:NAD+ 6-oxidoreductase | H2O + 2 NAD+ + UDP-glucose => 3 H+ + 2 NADH + UDP-glucuronate | cytosol | 1.1.1.22 | UGDH | 9737970, 9850599
MAR04837: alpha,alpha-trehalose glucohydrolase | H2O + trehalose => 2 glucose | extracellular | 3.2.1.28 | TREH | 5125320, 8222277, 8773341, 9427547
MAR08568: alpha-amylase (maltodecaose) | H2O + maltodecaose => fructose + maltononaose | cytosol | 3.2.1.1 | LYZL1 or AMY2B or AMY2A | -
MAR08570: alpha-amylase (maltononaose) | 2 H2O + maltononaose => 2 fructose + maltoheptaose | cytosol | 3.2.1.1 | LYZL1 or AMY1B or AMY1C or AMY1A or AMY2B or AMY2A | -
MAR08572: alpha-amylase (maltoheptaose) | H2O + maltoheptaose => fructose + maltohexaose | cytosol | 3.2.1.1 | LYZL1 or AMY2B or AMY2A | -
MAR08574: alpha-amylase (maltohexaose) | H2O + maltohexaose => fructose + maltopentaose | cytosol | 3.2.1.1 | LYZL1 or AMY2B or AMY2A | -
MAR08576: alpha-amylase (maltopentaose) | H2O + maltopentaose => fructose + maltotetraose | cytosol | 3.2.1.1 | LYZL1 or AMY2B or AMY2A | -
MAR08578: alpha-amylase (maltotetraose) | H2O + maltotetraose => fructose + maltotriose | cytosol | 3.2.1.1 | LYZL1 or AMY2B or AMY2A | -
MAR08580: alpha-amylase (maltotriose) | H2O + maltotriose => fructose + maltose | cytosol | 3.2.1.1 | LYZL1 or AMY2B or AMY2A | -
MAR08582: alpha-amylase (maltose) | H2O + maltose => 2 fructose | cytosol | 3.2.1.1 | LYZL1 or AMY2B or AMY2A | -
MAR08587: maltose glucohydrolase | H2O + maltose => 2 glucose | cytosol | 3.2.1.20 | GANC or MGAM | -
MAR08591: alpha-glucosidase (maltotriose) | H2O + maltotriose => glucose + maltose | cytosol | 3.2.1.20 | GANC or MGAM | -
MAR08569: alpha-amylase (maltodecaose) | H2O + maltodecaose => glucose + maltononaose | extracellular | 3.2.1.1 | LYZL1 or AMY1B or AMY1C or AMY1A or AMY2B or AMY2A | -
MAR08571: alpha-amylase (maltononaose) | 2 H2O + maltononaose => 2 glucose + maltoheptaose | extracellular | 3.2.1.1 | LYZL1 or AMY1B or AMY1C or AMY1A or AMY2B or AMY2A | -
MAR08573: alpha-amylase (maltoheptaose) | H2O + maltoheptaose => glucose + maltohexaose | extracellular | 3.2.1.1 | LYZL1 or AMY1B or AMY1C or AMY1A or AMY2B or AMY2A | -
MAR08575: alpha-amylase (maltohexaose) | H2O + maltohexaose => glucose + maltopentaose | extracellular | 3.2.1.1 | LYZL1 or AMY1B or AMY1C or AMY1A or AMY2B or AMY2A | -
MAR08577: alpha-amylase (maltopentaose) | H2O + maltopentaose => glucose + maltotetraose | extracellular | 3.2.1.1 | LYZL1 or AMY1B or AMY1C or AMY1A or AMY2B or AMY2A | -
MAR08579: alpha-amylase (maltotetraose) | H2O + maltotetraose => glucose + maltotriose | extracellular | 3.2.1.1 | LYZL1 or AMY1B or AMY1C or AMY1A or AMY2B or AMY2A | -
MAR08581: alpha-amylase (maltotriose) | H2O + maltotriose => glucose + maltose | extracellular | 3.2.1.1 | LYZL1 or AMY1B or AMY1C or AMY1A or AMY2B or AMY2A | -
MAR03989: maltose glucohydrolase | H2O + maltose => 2 glucose | extracellular | 3.2.1.20 | GAA or GANC or MGAM | 1885588, 2141837, 3128290, 6362728, 7358666
MAR08583: 1,4-alpha-D-Glucan glucohydrolase | 8 H2O + starch structure 1 => 8 glucose + starch structure 2 | extracellular | 3.2.1.3 | MGAM | -
MAR08584: sucrase-isomaltase (starch structure 2) | H2O + starch structure 2 => glucose + maltose | extracellular | 3.2.1.10 | SI | -
MAR08592: alpha glucosidase (maltotriose) | H2O + maltotriose => glucose + maltose | lysosome | 3.2.1.20 | GAA | -
MAR08589: maltose glucohydrolase | H2O + maltose => 2 glucose | lysosome | 3.2.1.20 | GAA | -
MAR09727: glycogen(starch) synthase (UDP-glucose) | UDP-glucose => H+ + UDP + glycogen | cytosol | 2.4.1.11 | GYS1 or GYS2 or PPP1R3C or PPP1R3B | -
MAR01380: Glycogen Debranching Enzyme | glycogenin G4G4 + H2O => glucose + glycogenin G7 | cytosol | 3.2.1.33 | AGL | 1374391
MAR05401: glycogen phosphorylase (glycogenin G7) | glycogenin G7 + 7 Pi => 7 glucose-1-phosphate + glycogenin | cytosol | 2.4.1.1 | PYGM or PYGL or PYGB | 12133002, 4475632, 5810070
MAR08585: 3-phospho-D-glyceroyl-phosphate:alpha-D-glucose-1-phosphate 6-phosphotransferase | 1,3-bisphospho-D-glycerate + glucose-1-phosphate => 3-phospho-D-glycerate + glucose-1,6-bisphosphate | cytosol | 2.7.1.106 | PGM2L1 | -
MAR05395: UDP-alpha-D-glucose:glycogenin alpha-D-glucosyltransferase | glycogenin + 8 UDP-glucose => glycogenin G8 + 8 H+ + 8 UDP | cytosol | 2.4.1.186 | GYG2 or GYG1 | 12133002, 4475632, 5810070
MAR05396: glycogen(starch) synthase (glycogenin G8) | glycogenin G8 + 3 UDP-glucose => glycogenin G11 + 3 H+ + 3 UDP | cytosol | 2.4.1.11 | GYG2 or GYS1 or GYS2 or GYG1 | 12133002, 4475632, 5810070
MAR05397: 1,4-alpha-glucan branching enzyme (glycogenin G11) | glycogenin G11 => glycogenin G4G7 | cytosol | 2.4.1.18 | GBE1 | 12133002, 4475632, 5810070
MAR05398: glycogen phosphorylase (glycogenin G4G7) | glycogenin G4G7 + 3 Pi => 3 glucose-1-phosphate + glycogenin G4G4 | cytosol | 2.4.1.1 | PYGM or PYGL or PYGB | 12133002, 4475632, 5810070
MAR05399: amylo-alpha-1, 6-glucosidase, 4-alpha-glucanotransferase (glycogenin G4G4) | glycogenin G4G4 => glycogenin G7G1 | cytosol | 2.4.1.25 | AGL | 12133002, 4475632, 5810070
MAR05400: amylo-alpha-1, 6-glucosidase, 4-alpha-glucanotransferase (glycogenin G7G1) | glycogenin G7G1 + H2O => glucose + glycogenin G7 | cytosol | 3.2.1.33 | AGL | 12133002, 4475632, 5810070